One subsystem of EMBL GEMs Acetivibrio cellulolyticus CD2, a genome-scale metabolic model of Acetivibrio cellulolyticus CD2: 9 reactions and 1 gene.
The model file names no subsystems; reactions are grouped by the subsystem or pathway that their identifiers have in BiGG, VMH, KEGG or MetaCyc, so a group may be only a fragment of its pathway.

1. 3-methylbutanoic acid transport via diffusion (extracellular to periplasm)
   3-Methylbutanoic acid [extracellular space] ⇌ 3-Methylbutanoic acid [periplasm]
   Genes: WP_083878829.1

2. 3OXOADPt LPAREN ex RPAREN
   3-Oxoadipate [extracellular space] ⇌ 3-Oxoadipate [periplasm]

3. Arsenate transporter (extracellular to periplasm)
   Arsenate [extracellular space] ⇌ Arsenate [periplasm]
   Genes: WP_083878829.1

4. Guanine transport via diffusion (extracellular to periplasm)
   Guanine [extracellular space] ⇌ Guanine [periplasm]
   Genes: WP_083878829.1

5. 4-hydroxyphenylacetate transport via diffusion (extracellular to periplasm)
   4-Hydroxyphenylacetate [extracellular space] ⇌ 4-Hydroxyphenylacetate [periplasm]

6. Nitrogen exchange, diffusion (extra-organism to periplasm)
   Nitrogen [extracellular space] ⇌ Nitrogen [periplasm]
   Genes: WP_083878829.1

7. Oxalate:Formate antiporter (extracellular to periplasm)
   Oxalate [extracellular space] ⇌ Oxalate [periplasm]
   Genes: WP_083878829.1

8. Protoheme transport irreversible out via diffusion (periplasm to extracellular)
   Protoheme [periplasm] → Protoheme [extracellular space]

9. Toluene  outer membrane porin transport
   Toluene [extracellular space] ⇌ Toluene [periplasm]
   Genes: WP_083878829.1

Subsystem: Transport, Outer Membrane